AGORA2 Clostridium botulinum CDC66177, a genome-scale metabolic model of Clostridium botulinum CDC66177: subsystems with one or two reactions

Chlorocyclohexane and chlorobenzene degradation
1. 2-chloro-2,5-dihydro-5-oxofuran-2-acetate lyase (decyclizing)
   2-Chloro-cis,cis-muconate + proton <-> Hydrochloric Acid + trans-4-Carboxymethylenebut-2-en-4-olide  (cytosol)
   Genes: WP_012423151.1
2. (2R)-2-chloro-2,5-dihydro-5-oxofuran-2-acetate lyase (ring-opening)
   2-Chloro-2,5-dihydro-5-oxofuran-2-acetate <-> 3-Chloro-cis,cis-muconate + proton  (cytosol)
   Genes: WP_012423151.1

Drug metabolism
1. Dihydrouracil Dehydrogenase (NADP) (5,6-dihydro-fluorouracil)
   5,6-Dihydro-5-fluorouracil + Nicotinamide adenine dinucleotide phosphate <-> 5-Fluorouracil + proton + Nicotinamide adenine dinucleotide phosphate - reduced  (cytosol)
   Genes: 1221327.3.1401_36.peg or 1221327.3.2366.peg
2. Cytidine Deaminase (Gemcitabine)
   Gemcitabine + Water + proton -> 2,2-Difluorodeoxyuridine + Ammonium  (cytosol)
   Genes: 1221327.3.1205.peg

Steroid metabolism
1. Acetyl-CoA:cortisol O-acetyltransferase
   Acetyl-CoA + cortisol <-> Coenzyme A + Hydrocortisone acetate  (cytosol)
   Genes: WP_012422901.1
2. ergosterol:NADP+ D24(241)-oxidoreductase
   Ergosterol + Nicotinamide adenine dinucleotide phosphate <-> Ergosta-5,7,22,24,(28)-tetraen-3beta-ol + proton + Nicotinamide adenine dinucleotide phosphate - reduced  (cytosol)
   Genes: WP_017353586.1

Tropane, piperidine and pyridine alkaloid biosynthesis
1. acetyl-CoA:pseudotropine O-acetyltransferase
   Acetyl-CoA + Pseudotropine <-> Acetylpseudotropine + Coenzyme A  (cytosol)
   Genes: WP_003374233.1 or B710_RS0115040
2. acyl-CoA:pseudotropine O-acyltransferase
   Acyl coenzyme A + Pseudotropine <-> Coenzyme A + proton + O-Acylpseudotropine  (cytosol)
   Genes: B710_RS0115040 or WP_003374233.1

Polycyclic aromatic hydrocarbon degradation
1. anthracene cis-1,2-dihydrodiol:NAD+ 1,2-oxidoreductase
   cis-1,2-Anthracenediol + Nicotinamide adenine dinucleotide <-> 1,2-Anthracenediol + proton + Nicotinamide adenine dinucleotide - reduced  (cytosol)
   Genes: WP_017353754.1

Tetrahydrobiopterin metabolism
1. Sepiapterin aminohydrolase
   Water + proton + Sepiapterin <-> Ammonium + Xanthopterin-B2  (cytosol)
   Genes: B710_RS0109850
2. GTP Cyclohydrolase I, EC 3.5.4.16
   GTP + Water -> 7,8-dihydroneopterin 3-triphosphate(4-) + Formate + proton  (cytosol)
   Genes: WP_017354028.1 or B710_RS0116970

Zeatin biosynthesis
1. O-Acetyl-L-serine acetate-lyase (adding N6-substituted adenine)
   O-Acetyl-L-serine + trans-Zeatin <-> Acetate + proton + Lupinate  (cytosol)
   Genes: WP_012425160.1 or WP_017353638.1

Atrazine degradation
1. biuret amidohydrolase
   Biuret + Water <-> Allophanate + Ammonium  (cytosol)
   Genes: WP_017352899.1 or WP_017353718.1 or B710_RS0114195 or B710_RS0107490 or WP_017353093.1 or B710_RS0109120
2. Biuret amidohydrolase
   Biuret + Water + proton <-> Carbon dioxide + Ammonium + Urea  (cytosol)
   Genes: B710_RS0109120 or B710_RS0107490 or WP_017353093.1 or B710_RS0114195 or WP_017353718.1 or WP_017352899.1

C5-branched dibasic acid metabolism
1. (3S)-citryl-CoA oxaloacetate-lyase (acetyl-CoA-forming)
   (3S)-Citryl-CoA <-> Acetyl-CoA + proton + Oxaloacetate  (cytosol)
   Genes: WP_017352923.1

Benzoate degradation
1. 4-Carboxy-2-hydroxymuconate semialdehyde Hydrolase
   4-Carboxy-2-hydroxymuconate semialdehyde + Water <-> 4-Carboxy-2-oxo-4-pentenoate + Formate + proton  (cytosol)
   Genes: B710_RS0106185
2. 4-carboxymuconolactone decarboxylase, EC 4.1.1.44
   2-Carboxy-2,5-dihydro-5-oxofuran-2-acetate + proton -> 5-Oxo-4,5-dihydrofuran-2-acetate + Carbon dioxide  (cytosol)
   Genes: B710_RS0100920 or WP_003373813.1

Toluene degradation
1. 4-Carboxymethyl-4-methylbut-2-en-1,4-olide methylmutase
   4-Methylmuconolactone <-> 3-Methylmuconolactone  (cytosol)
   Genes: WP_003371243.1

Polyketide sugar unit biosynthesis
1. CDP-4-dehydro-3,6-dideoxy-D-glucose:NAD+ 3-oxydoreductase
   CDP-4-dehydro-3-6-dideoxy-D-glucose + Water + Nicotinamide adenine dinucleotide <-> CDP-4-dehydro-6-deoxy-D-glucose + proton + Nicotinamide adenine dinucleotide - reduced  (cytosol)
   Genes: WP_012422797.1 or WP_017353508.1
2. CDP-4-dehydro-3,6-dideoxy-D-glucose:NADP+ 3-oxydoreductase
   CDP-4-dehydro-3-6-dideoxy-D-glucose + Water + Nicotinamide adenine dinucleotide phosphate <-> CDP-4-dehydro-6-deoxy-D-glucose + proton + Nicotinamide adenine dinucleotide phosphate - reduced  (cytosol)
   Genes: WP_012422797.1 or WP_017353508.1

Nicotine degradation
1. 2,6-dihydroxypseudooxynicotine hydrolase
   2,6-Dihydroxypseudooxynicotine + Water <-> 2,6-Dihydroxypyridine + 4-Methylaminobutyrate + proton  (cytosol)
   Genes: B710_RS0106185

Geraniol degradation
1. geranyl-diphosphate diphosphate-lyase [(3R)-linalool-forming]
   Geranyl diphosphate + Water <-> (3R)-Linalool + Diphosphate  (cytosol)
   Genes: WP_017353540.1 or B710_RS0112495
2. geranial:NAD+ oxidoreductase
   Water + Nicotinamide adenine dinucleotide + trans-Citral <-> Geranic acid + 2 proton + Nicotinamide adenine dinucleotide - reduced  (cytosol)
   Genes: WP_012424646.1 or B710_RS0102425

tRNA Charging
1. glutamyl-tRNA reductase, EC 1.2.1.70
   L-Glutamyl-tRNA(Glu) + proton + Nicotinamide adenine dinucleotide phosphate - reduced -> L-Glutamate 1-semialdehyde + Nicotinamide adenine dinucleotide phosphate + tRNA (Glu)  (cytosol)
   Genes: WP_017352737.1 or B710_RS0106065
2. Glutamyl-tRNA synthetase, EC 6.1.1.17
   ATP + L-glutamate + tRNA (Glu) -> AMP + L-Glutamyl-tRNA(Glu) + Diphosphate  (cytosol)

Inorganic ion metabolism
1. Hg:NADP+ oxidoreductase
   Mercury + Nicotinamide adenine dinucleotide phosphate <-> proton + Hg2+ + Nicotinamide adenine dinucleotide phosphate - reduced  (cytosol)
   Genes: B710_RS0116095 or B710_RS0104225

Xylene degradation
1. 2-Hydroxy-6-oxo-7-methylocta-2,4-dienoate acylhydrolase
   2-Hydroxy-6-oxo-7-methylocta-2,4-dienoate + Water <-> proton + Isobutyrate, 2-Methylpropanoate + 2-Oxopent-4-enoate  (cytosol)
   Genes: B710_RS0106185
2. 2-hydroxymuconic semi-aldehyde (m-xylene)
   Acetate + proton + 2-Oxopent-4-enoate <-> 2-Hydroxy-6-oxo-hept-2,4-dienoate + Water  (cytosol)
   Genes: B710_RS0106185

Bile acid synthesis
1. Propanoyl Coenzyme A C-Acyltransferase cytosolic
   3a,7a-Dihydroxy-5b-24-oxocholestanoyl-CoA + Coenzyme A -> chenodeoxycholoyl coenzyme a + Propanoyl-CoA  (cytosol)
   Genes: B710_RS0109035 or B710_RS0114400 or B710_RS0106530
2. Alcohol Dehydrogenase Bile Acid Biosynthesis
   Nicotinamide adenine dinucleotide + 5beta-cholestane-3alpha,7alpha,26-triol <-> proton + Nicotinamide adenine dinucleotide - reduced + 3alpha,7alpha-dihydroxy-5beta-cholestan-26-al  (cytosol)
   Genes: WP_012424983.1 or WP_017352509.1 or WP_017352774.1 or B710_RS0106595 or WP_012425447.1 or WP_017354167.1 or WP_017352806.1 or B710_RS0104175

Biosynthesis of siderophore group nonribosomal peptides
1. isochorismatase, EC 3.3.2.1
   Water + Isochorismate -> 2,3-Dihydro-2,3-dihydroxybenzoate + Pyruvate  (cytosol)
   Genes: B710_RS0109010
2. Isochorismate pyruvate-lyase (salicylate-forming), EC 4.1.99.-
   Isochorismate -> Pyruvate + Salicylic acid, o-Hydroxybenzoic acid  (cytosol)
   Genes: B710_RS0118425 or WP_012425159.1

Lipopolysaccharide biosynthesis
1. 3-deoxy-manno-octulosonate cytidylyltransferase, EC 2.7.7.38
   CTP + 3-Deoxy-D-manno-2-octulosonate -> CMP-3-deoxy-D-manno-octulosonate + Diphosphate  (cytosol)
   Genes: B710_RS0107740 or WP_012423788.1

Taurine and hypotaurine metabolism
1. 3-Sulfoalanine Carboxy-Lyase, EC 4.1.1.15, 4.1.1.29
   L-cysteate(1-) + proton -> Carbon dioxide + Taurine  (cytosol)
   Genes: B710_RS0101495 or WP_012423322.1
2. L-arginine:taurine amidinotransferase
   L-arginine + Taurine <-> Ornithine + Taurocyamine  (cytosol)
   Genes: B710_RS0113305 or WP_012423249.1 or B710_RS0103215 or B710_RS0116175

Histone phosphorylation
1. [Protein]-L-serine epimerase
   Protein serine <-> [Protein]-D-serine  (cytosol)
   Genes: B710_RS0111235 or WP_017353399.1
2. ATP:protein-L-histidine N(pi)-phosphotransferase
   ATP + Protein histidine -> ADP + proton + Protein N-pros-phosphohistidine  (cytosol)
   Genes: B710_RS0107595 or WP_012423342.1

Limonene and pinene degradation
1. cis-2-Methyl-5-isopropylhexa-2,5-dienal dehydrogenase
   cis-2-Methyl-5-isopropylhexa-2,5-dienal + Water + Nicotinamide adenine dinucleotide <-> cis-2-Methyl-5-isopropylhexa-2,5-dienoic acid + 2 proton + Nicotinamide adenine dinucleotide - reduced  (cytosol)
   Genes: B710_RS0102425 or WP_012424646.1
2. trans-2-Methyl-5-isopropylhexa-2,5-dienal dehydrogenase
   Water + Nicotinamide adenine dinucleotide + trans-2-Methyl-5-isopropylhexa-2,5-dienal <-> 2 proton + Nicotinamide adenine dinucleotide - reduced + trans-2-Methyl-5-isopropylhexa-2,5-dienoic acid  (cytosol)
   Genes: WP_012424646.1 or B710_RS0102425

Primary amine metabolism
1. N-Methyl-2-oxoglutaramate methylamidohydrolase
   Water + N-Methyl-2-oxoglutaramate <-> 2-Oxoglutarate + methylammonium  (cytosol)
   Genes: WP_017353073.1

Naphthalene degradation
1. Spore photoproduct lyase (EC 4.1.99.-)
   2-Methylnaphthalene + Fumarate -> Naphthyl-2-methyl-succinic acid  (cytosol)
   Genes: WP_012425159.1 or B710_RS0118425

Chloroalkane and chloroalkene degradation
1. 3-Oxopropanoate hydro-lyase
   3-oxopropanoate <-> Water + Propynoate  (cytosol)
   Genes: WP_012425211.1

Oxalate metabolism
1. Oxalate:CoA ligase (AMP-forming), EC 6.2.1.8
   ATP + Coenzyme A + proton + oxalate(2-) <-> AMP + oxalyl-CoA + Diphosphate  (cytosol)
   Genes: B710_RS0106125

Cyanoamino acid metabolism
1. (Z)-phenylacetaldehyde-oxime hydro-lyase
   (Z)-Phenylacetaldehyde oxime <-> Benzyl cyanide + Water  (cytosol)
   Genes: WP_017353622.1 or B710_RS0113370

Oxidative phosphorylation
1. Inorganic Diphosphatase, EC 3.6.1.1
   Water + Diphosphate -> proton + 2 hydrogenphosphate  (cytosol)
   Genes: B710_RS0116725 or WP_017353996.1

Lipoate metabolism
1. RE1944, EC 2.3.1.65
   ATP + Lipoate <-> lipoyl-AMP(1-) + Diphosphate  (cytosol)
   Genes: B710_RS0100910

Isoquinoline alkaloid biosynthesis
1. (R)-reticuline:NADP+ oxidoreductase
   1,2-Dehydroreticulinium + Nicotinamide adenine dinucleotide phosphate - reduced <-> Nicotinamide adenine dinucleotide phosphate + (R)-Reticuline  (cytosol)
   Genes: WP_017352952.1 or WP_012422828.1

Carbon fixation in photosynthetic organisms
1. Sedoheptulose 1,7-bisphosphate 1-phosphohydrolase
   Water + Sedoheptulose 1,7-bisphosphate -> hydrogenphosphate + Sedoheptulose 7-phosphate  (cytosol)
   Genes: WP_017353272.1 or B710_RS0105985 or WP_017352730.1

D-Arginine and D-ornithine metabolism
1. D-threo-2,4-diaminopentanoate:NAD+ oxidoreductase (deaminating)
   2,4-Diaminopentanoate + Water + Nicotinamide adenine dinucleotide <-> 2-Amino-4-oxopentanoate + proton + Nicotinamide adenine dinucleotide - reduced + Ammonium  (cytosol)
   Genes: WP_017352804.1
2. D-threo-2,4-diaminopentanoate:NADP+ oxidoreductase(phosphorylating)
   2,4-Diaminopentanoate + Water + Nicotinamide adenine dinucleotide phosphate <-> 2-Amino-4-oxopentanoate + proton + Nicotinamide adenine dinucleotide phosphate - reduced + Ammonium  (cytosol)
   Genes: WP_017352804.1